D-galactose degradation IV in Serinicoccus marinus
Subsystem of Serinicoccus-marinus (paromita98/RECONSTRUCTION-OF-GENOME-SCALE-METABOLIC-MODEL), a genome-scale metabolic model of Serinicoccus marinus. It holds 26 reactions and 3 genes.

1. Glycerol:NAD+ oxidoreductase, EC 1.1.1.21, 1.1.1.139
   NAD + Glycerol <-> H+ + NADH + D-Glyceraldehyde  (cytosol)
   Genes: NZ_CP043808_1_1669640_1670455 or NZ_CP043808_1_2818949_2818134

2. Glycerol:NADP+ oxidoreductase, EC 1.1.1.2
   NADP + Glycerol <-> H+ + NADPH + D-Glyceraldehyde  (cytosol)
   Genes: NZ_CP043808_1_1669640_1670455 or NZ_CP043808_1_2818949_2818134 or NZ_CP043808_1_991142_992146

3. Xylitol:NADP+ oxidoreductase, EC 1.1.1.21, 1.1.1.139
   NADP + Xylitol <-> H+ + NADPH + Xylose  (cytosol)
   Genes: NZ_CP043808_1_1669640_1670455 or NZ_CP043808_1_2818949_2818134

4. L-Arabitol:NAD+ 1-oxidoreductase, EC 1.1.1.21, 1.1.1.139
   NAD + L-Lyxitol <-> H+ + NADH + L-Arabinose  (cytosol)
   Genes: NZ_CP043808_1_1669640_1670455 or NZ_CP043808_1_2818949_2818134

5. L-Arabitol:NADP+ 1-oxidoreductase, EC 1.1.1.21, 1.1.1.139
   NADP + L-Lyxitol <-> H+ + NADPH + L-Arabinose  (cytosol)
   Genes: NZ_CP043808_1_1669640_1670455 or NZ_CP043808_1_2818949_2818134

6. D-Glucitol:NADP+ 1-oxidoreductase, EC 1.1.1.21, 1.1.1.139
   NADP + Sorbitol <-> H+ + D-Glucose + NADPH  (cytosol)
   Genes: NZ_CP043808_1_1669640_1670455 or NZ_CP043808_1_2818949_2818134

7. Propane-1,2-diol:NAD+ 1-oxidoreductase, EC 1.1.1.55
   NADP + 1,2-Propanediol <-> H+ + NADPH + Lactaldehyde  (cytosol)
   Genes: NZ_CP043808_1_1669640_1670455 or NZ_CP043808_1_2818949_2818134 or NZ_CP043808_1_991142_992146

8. Lactaldehyde:NAD+ 1-oxidoreductase, EC 1.1.1.21, 1.1.1.139
   NAD + Lactaldehyde <-> H+ + NADH + 2-Oxopropanal  (cytosol)
   Genes: NZ_CP043808_1_1669640_1670455 or NZ_CP043808_1_2818949_2818134

9. (R)-Lactaldehyde:NAD+ oxidoreductase, EC 1.1.1.21, 1.1.1.139
   NAD + D-Lactaldehyde <-> H+ + NADH + 2-Oxopropanal  (cytosol)
   Genes: NZ_CP043808_1_2818949_2818134

10. Lactaldehyde:NAD+ 1-oxidoreductase, EC 1.1.1.21, 1.1.1.139
   NAD + L-Lactaldehyde <-> H+ + NADH + 2-Oxopropanal  (cytosol)
   Genes: NZ_CP043808_1_1669640_1670455 or NZ_CP043808_1_2818949_2818134

11. Alditol:NAD+ 1-oxidoreductase, EC 1.1.1.21, 1.1.1.139
   NAD + Alditol <-> H+ + NADH + Aldose  (cytosol)
   Genes: NZ_CP043808_1_1669640_1670455 or NZ_CP043808_1_2818949_2818134

12. Alditol:NADP+ 1-oxidoreductase, EC 1.1.1.21, 1.1.1.139
   NADP + Alditol <-> H+ + NADPH + Aldose  (cytosol)
   Genes: NZ_CP043808_1_1669640_1670455 or NZ_CP043808_1_2818949_2818134

13. galactitol:NAD+ 1-oxidoreductase, EC 1.1.1.21, 1.1.1.139
   H+ + NADH + Galactose <-> NAD + Dulcose  (cytosol)
   Genes: NZ_CP043808_1_1669640_1670455 or NZ_CP043808_1_2818949_2818134

14. galactitol:NADP+ 1-oxidoreductase, EC 1.1.1.21, 1.1.1.139
   H+ + NADPH + Galactose <-> NADP + Dulcose  (cytosol)
   Genes: NZ_CP043808_1_1669640_1670455 or NZ_CP043808_1_2818949_2818134

15. galactitol:NAD+ 1-oxidoreductase, EC 1.1.1.21, 1.1.1.139
   H+ + NADH + beta D-Galactose <-> NAD + Dulcose  (cytosol)
   Genes: NZ_CP043808_1_1669640_1670455 or NZ_CP043808_1_2818949_2818134

16. galactitol:NAD+ 1-oxidoreductase, EC 1.1.1.21, 1.1.1.139
   H+ + NADH + alpha-D-Galactose <-> NAD + Dulcose  (cytosol)
   Genes: NZ_CP043808_1_1669640_1670455 or NZ_CP043808_1_2818949_2818134

17. galactitol:NADP+ 1-oxidoreductase, EC 1.1.1.21, 1.1.1.139
   H+ + NADPH + beta D-Galactose <-> NADP + Dulcose  (cytosol)
   Genes: NZ_CP043808_1_1669640_1670455 or NZ_CP043808_1_2818949_2818134

18. galactitol:NADP+ 1-oxidoreductase, EC 1.1.1.21, 1.1.1.139
   H+ + NADPH + alpha-D-Galactose <-> NADP + Dulcose  (cytosol)
   Genes: NZ_CP043808_1_1669640_1670455 or NZ_CP043808_1_2818949_2818134

19. xylitol:NADP+ oxidoreductase, EC 1.1.1.21, 1.1.1.139
   NADP + Xylitol <-> H+ + NADPH + alpha-D-Xylose  (cytosol)
   Genes: NZ_CP043808_1_1669640_1670455 or NZ_CP043808_1_2818949_2818134

20. xylitol:NADP+ oxidoreductase, EC 1.1.1.21, 1.1.1.139
   NADP + Xylitol <-> H+ + NADPH + beta-D-Xylose  (cytosol)
   Genes: NZ_CP043808_1_1669640_1670455 or NZ_CP043808_1_2818949_2818134

21. L-Arabitol:NAD+ 1-oxidoreductase, EC 1.1.1.21, 1.1.1.139
   NAD + L-Lyxitol <-> H+ + NADH + beta-L-Arabinose  (cytosol)
   Genes: NZ_CP043808_1_1669640_1670455 or NZ_CP043808_1_2818949_2818134

22. L-Arabitol:NADP+ 1-oxidoreductase, EC 1.1.1.21, 1.1.1.139
   NADP + L-Lyxitol <-> H+ + NADPH + beta-L-Arabinose  (cytosol)
   Genes: NZ_CP043808_1_1669640_1670455 or NZ_CP043808_1_2818949_2818134

23. L-Arabitol:NAD+ 1-oxidoreductase, EC 1.1.1.21, 1.1.1.139
   NAD + L-Lyxitol <-> H+ + NADH + alpha-L-Arabinose  (cytosol)
   Genes: NZ_CP043808_1_1669640_1670455 or NZ_CP043808_1_2818949_2818134

24. L-Arabitol:NADP+ 1-oxidoreductase, EC 1.1.1.21, 1.1.1.139
   NADP + L-Lyxitol <-> H+ + NADPH + alpha-L-Arabinose  (cytosol)
   Genes: NZ_CP043808_1_1669640_1670455 or NZ_CP043808_1_2818949_2818134

25. Propane-1,2-diol:NAD+ 1-oxidoreductase, EC 1.1.1.55
   NADP + (2S)-propane-1,2-diol <-> H+ + NADPH + L-Lactaldehyde  (cytosol)
   Genes: NZ_CP043808_1_1669640_1670455 or NZ_CP043808_1_2818949_2818134 or NZ_CP043808_1_991142_992146

26. Propane-1,2-diol:NAD+ 1-oxidoreductase, EC 1.1.1.21, 1.1.1.139
   NADP + (R)-1,2-Propanediol <-> H+ + NADPH + D-Lactaldehyde  (cytosol)
   Genes: NZ_CP043808_1_1669640_1670455 or NZ_CP043808_1_2818949_2818134